Chitin and N-acetylglucosamine utilization in Shewanella putrefaciens
Subsystem of Shewanella_putrefaciens_CN-32_SEED_model (yw595/SEED), a genome-scale metabolic model of Shewanella putrefaciens. It holds 3 reactions and 3 genes.

1. Hexosaminidase (rxn00016), EC 3.2.1.52
   H2O + Chitobiose ⇌ 2 N-Acetyl-D-glucosamine  (cytosol)
   Genes: peg.969

2. N-Acetyl-D-glucosamine-6-phosphate amidohydrolase (rxn01484), EC 3.5.1.25
   H2O + N-Acetyl-D-glucosamine 6-phosphate ⇌ Acetate + D-Glucosamine phosphate  (cytosol)
   Genes: peg.972

3. D-Glucosamine-6-phosphate ketol-isomerase(deaminating) (rxn00552), EC 3.5.99.6
   H2O + D-Glucosamine phosphate → NH3 + D-fructose-6-phosphate  (cytosol)
   Genes: peg.971

Genes: peg.969, peg.972, peg.971